28111.0 (lanl/friendlyNets): Reactions with no subsystem (part 1 of 2)
Organism: Bacteroides eggerthii
262 reactions and 200 genes.

1. palmitoyl-lipoteichoic acid synthesis (n=24), linked, glucose substituted (rxn10298_c0), EC 2.4.1.52
   24 UDP-glucose + Palmitoyllipoteichoic acid (n=24), linked, unsubstituted <-> 24 UDP + Palmitoyllipoteichoic acid (n=24), linked, glucose substituted  (cytosol)
   Genes: QRQ47928.1

2. FACOAL160(ISO) (rxn05250_c0), EC 6.2.1.3
   fa6 + ATP + CoA -> AMP + fa6coa + PPi  (cytosol)
   Genes: QRQ49066.1 or QRQ49738.1 or QRQ49380.1 or QRQ47769.1 or QRQ47390.1

3. [Acyl-carrier-protein] acetyltransferase (rxn05457_c0)
   Myristoyl-ACP + CoA <-> Myristoyl-CoA + ACP  (cytosol)
   Genes: QRQ47614.1

4. stearyl-ACP:[acyl-carrier-protein] transferase (rxn05459_c0), EC 2.3.1.3
   Octodecanoyl-ACP + CoA + H+ <-> strcoa + ACP  (cytosol)
   Genes: QRQ47614.1 or QRQ49830.1

5. acyl-[acyl-carrier-protein] synthetase  (n-C16:1) (rxn08017_c0), EC 6.2.1.20
   hexadecenoate + ATP + ACP -> Hexadecenoyl-ACP + PPi + AMP + 2 H+  (cytosol)
   Genes: QRQ49139.1

6. laurate-[acyl-carrier-protein] ligase (rxn08020_c0), EC 6.2.1.20
   ATP + ddca + ACP -> PPi + AMP + H+ + Dodecanoyl-ACP  (cytosol)
   Genes: QRQ49139.1

7. glycerol-3-phosphate acyltransferase (C12:0) (rxn08546_c0), EC 2.3.1.15
   Glycerol-3-phosphate + Dodecanoyl-ACP -> 1-dodecanoyl-sn-glycerol 3-phosphate + ACP  (cytosol)
   Genes: QRQ49139.1

8. acyl-[acyl-carrier-protein] synthetase  (n-C14:1) (rxn08015_c0), EC 6.2.1.20
   tetradecenoate + ATP + ACP -> PPi + AMP + 2 H+ + Tetradecenoyl-ACP  (cytosol)
   Genes: QRQ49139.1

9. glycerol-3-phosphate acyltransferase (C14:1) (rxn08548_c0), EC 2.3.1.15
   Tetradecenoyl-ACP + 2 H+ + Glycerol-3-phosphate -> 1-tetradec-7-enoyl-sn-glycerol 3-phosphate + ACP  (cytosol)
   Genes: QRQ49139.1

10. biomass (bio1)
   0.00280616 Heme + 0.0250106 Peptidoglycan polymer (n subunits) + 0.00280616 Siroheme + 0.00280616 Co2+ + 0.0250106 core oligosaccharide lipid A + 0.00280616 Ca2+ + 0.0311453 Stearoylcardiolipin (B. subtilis) + 0.00280616 Calomide + 0.00280616 Tetrahydrofolate + 0.00280616 Ubiquinone-8 + 0.00280616 Fe2+ + 0.00280616 Menaquinone 8 + 0.00280616 Riboflavin + 0.00280616 NAD + 40.1102 ATP + 0.219088 L-Glutamate + 0.0908319 UTP + 0.00280616 FMN + 0.00280616 Spermidine + 0.00280616 CoA + 0.0311453 phosphatidylethanolamine dioctadecanoyl + 0.0311453 Phosphatidylglycerol dioctadecanoyl + 0.00280616 Sulfate + 0.427934 L-Alanine + DNA replication + 0.00280616 Mn2+ + 0.00280616 Zn2+ + 0.211073 L-Threonine + 0.00280616 10-Formyltetrahydrofolate + 0.00280616 Pyridoxal phosphate + 0.00280616 BIOT + 0.00280616 ACP + 0.246697 L-Arginine + 0.00280616 S-Adenosyl-L-methionine + 0.0157642 TTP + Protein biosynthesis + 0.135407 GTP + 0.375389 L-Leucine + 0.00280616 GSH + 0.00280616 Cu2+ + 0.200831 L-Aspartate + 0.184355 L-Proline + 0.0841036 CTP + 0.00280616 2-Demethylmenaquinone 8 + 0.241799 L-Isoleucine + 0.219088 L-Glutamine + 0.00280616 NADP + 0.00280616 5-Methyltetrahydrofolate + 0.50987 Glycine + 0.154519 L-Phenylalanine + RNA transcription + 0.00280616 Putrescine + 0.0162769 dCTP + 0.200831 L-Asparagine + 0.127801 L-Methionine + 0.00280616 UDP-N-acetylglucosamine + 0.0157642 dATP + 0.00280616 Cl- + 0.352233 L-Valine + 0.0250106 Bactoprenyl diphosphate + 0.120677 L-Tyrosine + 0.0472019 L-Tryptophan + 0.0162769 dGTP + 0.00280616 fe3 + 0.0761465 L-Cysteine + 0.00280616 TPP + 0.0792636 L-Histidine + 35.5403 H2O + 0.00280616 FAD + 0.179456 L-Serine + 0.00280616 K+ + 0.285438 L-Lysine + 0.00280616 Mg -> 0.00280616 apo-ACP + Biomass + 0.0250106 Peptidoglycan polymer (n-1 subunits) + 40 ADP + 40 H+ + 0.4846 PPi + 39.9972 Phosphate + 0.00280616 Dimethylbenzimidazole + 0.00280616 Cobinamide  (cytosol)

11. Peptidoglycan subunit synthesis (rxn10199_c0)
   Undecaprenyl-diphospho-N-acetylmuramoyl--N-acetylglucosamine-L-ala-D-glu-meso-2-6-diaminopimeloyl-D-ala-D-ala + Peptidoglycan polymer (n-1 subunits) -> Bactoprenyl diphosphate + Peptidoglycan polymer (n subunits)  (cytosol)

12. DNA replication (rxn13783_c0)
   -> DNA replication  (cytosol)
   Genes: (QRQ49453.1 and QRQ49748.1 and (QRQ48466.1 or QRQ48373.1 or QRQ47124.1) and QRQ48721.1 and QRQ49099.1 and QRQ48424.1 and QRQ49508.1 and QRQ47672.1 and QRQ47682.1 and QRQ47950.1 and QRQ48801.1 and QRQ48860.1) or QRQ49688.1

13. isohexadecanoyl-Phosphatidylglycerophosphate phosphohydrolase (rxn10270_c0), EC 3.1.3.27
   Diisohexadecanoylphosphatidylglycerophosphate + H2O -> Diisohexadecanoylphosphatidylglycerol + Phosphate + H+  (cytosol)
   Genes: QRQ50289.1

14. aminopeptidase (rxn12637_c0), EC 3.4.13.18
   gly-asp-L + H2O <-> Glycine + L-Aspartate  (cytosol)
   Genes: QRQ47498.1 or QRQ49561.1

15. Gly-Phe aminopeptidase (rxn12846_c0), EC 3.4.11.2
   Gly-Phe + H2O <-> L-Phenylalanine + Glycine  (cytosol)
   Genes: QRQ47498.1 or QRQ49561.1

16. aminopeptidase (rxn12641_c0), EC 3.4.13.18
   H2O + L-alanylglycine <-> L-Alanine + Glycine  (cytosol)
   Genes: QRQ47498.1 or QRQ49561.1

17. Gly-Try aminopeptidase (rxn12847_c0), EC 3.4.11.2
   Gly-Tyr + H2O <-> L-Tyrosine + Glycine  (cytosol)
   Genes: QRQ47498.1 or QRQ49561.1

18. aminopeptidase (rxn12646_c0), EC 3.4.13.18
   Gly-Gln + H2O <-> Glycine + L-Glutamine  (cytosol)
   Genes: QRQ47498.1 or QRQ49561.1

19. Gly-Cys aminopeptidase (rxn12844_c0), EC 3.4.11.2
   Gly-Cys + H2O <-> Glycine + L-Cysteine  (cytosol)
   Genes: QRQ47498.1 or QRQ49561.1

20. methionyl aminopeptidase (rxn12634_c0)
   gly-glu-L + H2O <-> L-Glutamate + Glycine  (cytosol)
   Genes: QRQ47498.1 or QRQ49561.1

21. 10-Formyltetrahydrofolate:L-glutamate ligase (ADP-forming) (rxn01210_c0), EC 6.3.2.12, 6.3.2.17
   10-Formyltetrahydrofolate + ATP + L-Glutamate -> 10-Formyl-THF-L-glutamate + ADP + Phosphate + H+  (cytosol)
   Genes: QRQ47943.1 and QRQ47943.1

22. methionyl aminopeptidase (rxn12640_c0)
   H2O + ala-L-glu-L <-> L-Glutamate + L-Alanine  (cytosol)
   Genes: QRQ47498.1 or QRQ49561.1

23. methionyl aminopeptidase (rxn12644_c0)
   H2O + ala-L-Thr-L <-> L-Threonine + L-Alanine  (cytosol)
   Genes: QRQ47498.1 or QRQ49561.1

24. aminopeptidase (rxn12639_c0), EC 3.4.13.18
   Ala-Gln + H2O <-> L-Alanine + L-Glutamine  (cytosol)
   Genes: QRQ47498.1 or QRQ49561.1

25. aminopeptidase (rxn12633_c0), EC 3.4.13.18
   H2O + ala-L-asp-L <-> L-Alanine + L-Aspartate  (cytosol)
   Genes: QRQ47498.1 or QRQ49561.1

26. aminopeptidase (rxn12642_c0), EC 3.4.13.18
   Ala-His + H2O <-> L-Alanine + L-Histidine  (cytosol)
   Genes: QRQ47498.1 or QRQ49561.1

27. methionyl aminopeptidase (rxn12636_c0)
   met-L-ala-L + H2O + H+ <-> L-Alanine + L-Methionine  (cytosol)
   Genes: QRQ47498.1 or QRQ49561.1

28. L-methionine:thioredoxin-disulfide S-oxidoreductase [L-methionine (R)-S-oxide-forming] (rxn07439_c0), EC 1.8.4.14
   H2O + L-Methionine + trdox <-> L-Methionine (R)-S-oxide + trdrd  (cytosol)
   Genes: QRQ48521.1

29. O3-acetyl-L-serine:thiosulfate 2-amino-2-carboxyethyltransferase (reducing, L-cysteine-forming) (rxn05733_c0), EC 2.5.1.47, 2.5.1.49
   H2S2O3 + O-Acetyl-L-serine + trdrd -> Sulfite + Acetate + H+ + L-Cysteine + trdox  (cytosol)
   Genes: QRQ50105.1 or QRQ49277.1

30. hydrogen peroxide reductase (thioredoxin) (rxn09296_c0), EC 1.11.1.-
   H2O2 + trdrd -> 2 H2O + trdox  (cytosol)
   Genes: QRQ47201.1

31. aminopeptidase (rxn12635_c0), EC 3.4.13.18
   H2O + Gly-Met <-> Glycine + L-Methionine  (cytosol)
   Genes: QRQ47498.1 or QRQ49561.1

32. Gly-Leu aminopeptidase (rxn12845_c0), EC 3.4.11.2
   Gly-Leu + H2O <-> Glycine + L-Leucine  (cytosol)
   Genes: QRQ47498.1 or QRQ49561.1

33. methionyl aminopeptidase (rxn12645_c0)
   H2O + gly-asn-L <-> Glycine + L-Asparagine  (cytosol)
   Genes: QRQ47498.1 or QRQ49561.1

34. Sulfate adenyltransferase (rxn09240_c0)
   GTP + Sulfate + H2O + ATP -> GDP + APS + Phosphate + PPi + H+  (cytosol)
   Genes: QRQ48029.1 and QRQ48030.1

35. O-Succinylbenzoyl-CoA 1,4-dihydroxy-2-naphthoate-lyase (rxn02898_c0), EC 4.1.3.36
   Succinylbenzoyl-CoA -> CoA + 1-4-Dihydroxy-2-naphthoate  (cytosol)
   Genes: QRQ47718.1

36. 1-tetradecanoyl-sn-glycerol 3-phosphate O-acyltransferase (n-C14:0) (rxn08084_c0), EC 2.3.1.51
   1-tetradecanoyl-sn-glycerol 3-phosphate + H+ + Myristoyl-ACP -> 1,2-ditetradecanoyl-sn-glycerol 3-phosphate + ACP  (cytosol)
   Genes: QRQ47140.1

37. CDP-diacylglycerol synthetase (n-C14:0) (rxn08307_c0), EC 2.7.7.41
   CTP + 1,2-ditetradecanoyl-sn-glycerol 3-phosphate -> PPi + H+ + CDP-1,2-ditetradecanoylglycerol  (cytosol)
   Genes: QRQ48681.1

38. Phosphatidylserine syntase (n-C14:0) (rxn09206_c0), EC 2.7.8.8
   CDP-1,2-ditetradecanoylglycerol + L-Serine -> phosphatidylserine ditetradecanoyl + CMP + 2 H+  (cytosol)
   Genes: QRQ48723.1

39. Phosphatidylserine decarboxylase (n-C14:0) (rxn09198_c0), EC 4.1.1.65
   2 H+ + phosphatidylserine ditetradecanoyl -> phosphatidylethanolamine ditetradecanoyl + CO2  (cytosol)
   Genes: QRQ48722.1

40. Lactose galactohydrolase (rxn00816_c0), EC 3.2.1.108, 3.2.1.23
   LACT + H2O <-> Galactose + D-Glucose  (cytosol)
   Genes: QRQ48535.1 or QRQ48152.1 or QRQ49243.1 or QRQ50392.1 or QRQ49250.1 or QRQ48836.1 or QRQ47733.1 or QRQ48847.1 or QRQ47307.1 or QRQ48840.1 or QRQ48272.1 or QRQ48869.1 or QRQ48841.1

41. Maltodextrin glucosidase (maltopentaose) (rxn08934_c0)
   Maltopentaose + H2O <-> Maltotetraose + D-Glucose  (cytosol)
   Genes: QRQ49851.1 or QRQ48995.1

42. Maltodextrin glucosidase (maltohexaose) (rxn08935_c0)
   H2O + Maltohexaose <-> D-Glucose + Maltopentaose  (cytosol)
   Genes: QRQ49851.1 or QRQ48995.1

43. D-glucose aldose-ketose-isomerase (rxn00223_c0), EC 5.3.1.5
   D-Glucose <-> D-Fructose  (cytosol)
   Genes: QRQ47617.1

44. ATP:D-fructose 6-phosphotransferase (rxn00547_c0), EC 2.7.1.1, 2.7.1.4
   D-Fructose + ATP -> ADP + H+ + D-fructose-6-phosphate  (cytosol)
   Genes: QRQ49175.1

45. D-mannose-6-phosphate aldose-ketose-isomerase (rxn00559_c0), EC 5.3.1.8
   D-mannose-6-phosphate <-> D-fructose-6-phosphate  (cytosol)
   Genes: QRQ48068.1

46. D-glucose-6-phosphate aldose-ketose-isomerase (rxn00558_c0), EC 5.3.1.9
   D-glucose-6-phosphate <-> D-fructose-6-phosphate  (cytosol)
   Genes: QRQ49775.1

47. Amylomaltase (maltohexaose) (rxn08129_c0), EC 2.4.1.25
   Maltose + Maltohexaose <-> Maltoheptaose + D-Glucose  (cytosol)
   Genes: QRQ49746.1

48. Maltodextrin phosphorylase (maltopentaose) (rxn08941_c0)
   Phosphate + Maltopentaose <-> Glucose-1-phosphate + Maltotetraose  (cytosol)
   Genes: QRQ47822.1

49. 1,4-alpha-glucan-branching enzyme (rxn05740_c0)
   Glycogen + Phosphate <-> glycogen(n-1) + Glucose-1-phosphate  (cytosol)
   Genes: QRQ47822.1

50. Maltodextrin phosphorylase (maltohexaose) (rxn08942_c0)
   Phosphate + Maltohexaose <-> Glucose-1-phosphate + Maltopentaose  (cytosol)
   Genes: QRQ47822.1

51. diacylglycerol kinase (n-C14:1) (rxn08296_c0), EC 2.7.1.107
   1,2-Diacyl-sn-glycerol ditetradec-7-enoyl + ATP -> 1,2-ditetradec-7-enoyl-sn-glycerol 3-phosphate + ADP  (cytosol)
   Genes: QRQ47757.1

52. CDP-diacylglycerol synthetase (n-C14:1) (rxn08308_c0), EC 2.7.7.41
   CTP + 1,2-ditetradec-7-enoyl-sn-glycerol 3-phosphate -> CDP-1,2-ditetradec-7-enoylglycerol + PPi + H+  (cytosol)
   Genes: QRQ48681.1

53. Phosphatidylserine syntase (n-C14:1) (rxn09207_c0), EC 2.7.8.8
   L-Serine + CDP-1,2-ditetradec-7-enoylglycerol -> CMP + 2 H+ + phosphatidylserine ditetradec-7-enoyl  (cytosol)
   Genes: QRQ48723.1

54. Phosphatidylserine decarboxylase (n-C14:1) (rxn09199_c0), EC 4.1.1.65
   phosphatidylserine ditetradec-7-enoyl + 2 H+ -> phosphatidylethanolamine ditetradec-7-enoyl + CO2  (cytosol)
   Genes: QRQ48722.1

55. anteisoheptadecanoyl-Diacylglycerol kinase (rxn10254_c0), EC 2.7.1.107
   1,2-Dianteisoheptadecanoyl-sn-glycerol + ATP <-> 1,2-dianteisoheptadecanoyl-sn-glycerol 3-phosphate + ADP  (cytosol)
   Genes: QRQ47757.1

56. anteisoheptadecanoyl-phosphatidate cytidylyltransferase (rxn10221_c0), EC 2.7.7.41
   CTP + 1,2-dianteisoheptadecanoyl-sn-glycerol 3-phosphate -> PPi + H+ + CDP-1,2-dianteisoheptadecanoylglycerol  (cytosol)
   Genes: QRQ48681.1

57. anteisoheptadecanoyl-CDPdiacylglycerol-serine O-phosphatidyltransferase (rxn10227_c0), EC 2.7.8.8
   CDP-1,2-dianteisoheptadecanoylglycerol + L-Serine -> Dianteisoheptadecanoylphosphatidylserine + CMP + 2 H+  (cytosol)
   Genes: QRQ48723.1

58. anteisoheptadecanoyl-phosphatidylserine decarboxylase (rxn10233_c0), EC 4.1.1.65
   2 H+ + Dianteisoheptadecanoylphosphatidylserine -> Dianteisoheptadecanoylphosphatidylethanolamine + CO2  (cytosol)
   Genes: QRQ48722.1

59. 6-methyl-trans-oct-2-enoyl-ACP:NAD+ oxidoreductase (A-specific) (rxn05434_c0), EC 1.3.1.0
   6-methyl-trans-oct-2-enoyl-ACP + NADH + H+ -> 6-methyl-octanoyl-ACP + NAD  (cytosol)
   Genes: QRQ48627.1

60. Glycerophosphodiester phosphodiesterase (Glycerophosphoglycerol) (rxn08669_c0), EC 3.1.4.46
   Glycerophosphoglycerol + H2O -> Glycerol + H+ + Glycerol-3-phosphate  (cytosol)
   Genes: QRQ47813.1 or QRQ47894.1 or QRQ49000.1 or QRQ50276.1 or QRQ47461.1

61. glycerol-3-phosphate dehydrogenase (menaquinone-8) (rxn08557_c0), EC 1.1.99.5
   Glycerol-3-phosphate + Menaquinone 8 -> Glycerone-phosphate + Menaquinol 8  (cytosol)
   Genes: QRQ48978.1 and QRQ48977.1

62. Glycerone phosphate phosphohydrolase (alkaline optimum) (rxn00743_c0), EC 3.1.3.1, 3.1.3.2
   H2O + Glycerone-phosphate -> Glycerone + Phosphate  (cytosol)
   Genes: QRQ50315.1 or QRQ48239.1

63. Glycerophosphodiester phosphodiesterase (Glycerophosphoserine) (rxn08668_c0), EC 3.1.4.46
   Glycerophosphoserine + H2O <-> L-Serine + H+ + Glycerol-3-phosphate  (cytosol)
   Genes: QRQ47813.1 or QRQ47894.1 or QRQ49000.1 or QRQ50276.1 or QRQ47461.1

64. isohexadecanoyl-CDPdiacylglycerol-serine O-phosphatidyltransferase (rxn10231_c0), EC 2.7.8.8
   CDP-1,2-diisohexadecanoylglycerol + L-Serine -> Diisohexadecanoylphosphatidylserine + CMP + 2 H+  (cytosol)
   Genes: QRQ48723.1

65. isohexadecanoyl-phosphatidylserine decarboxylase (rxn10237_c0), EC 4.1.1.65
   2 H+ + Diisohexadecanoylphosphatidylserine -> Diisohexadecanoylphosphatidylethanolamine + CO2  (cytosol)
   Genes: QRQ48722.1

66. isotetradecanoyl-CDPdiacylglycerol-serine O-phosphatidyltransferase (rxn10228_c0), EC 2.7.8.8
   CDP-1,2-diisotetradecanoylglycerol + L-Serine -> Diisotetradecanoylphosphatidylserine + CMP + 2 H+  (cytosol)
   Genes: QRQ48723.1

67. isotetradecanoyl-phosphatidylserine decarboxylase (rxn10234_c0), EC 4.1.1.65
   2 H+ + Diisotetradecanoylphosphatidylserine -> Diisotetradecanoylphosphatidylethanolamine + CO2  (cytosol)
   Genes: QRQ48722.1

68. Phosphatidylserine syntase (n-C16:1) (rxn09209_c0), EC 2.7.8.8
   CDP-1,2-dihexadec-9-enoylglycerol + L-Serine -> phosphatidylserine dihexadec-9-enoyl + CMP + 2 H+  (cytosol)
   Genes: QRQ48723.1

69. Phosphatidylserine decarboxylase (n-C16:1) (rxn09201_c0), EC 4.1.1.65
   2 H+ + phosphatidylserine dihexadec-9-enoyl -> phosphatidylethanolamine dihexadec-9enoyl + CO2  (cytosol)
   Genes: QRQ48722.1

70. anteisopentadecanoyl-CDPdiacylglycerol-serine O-phosphatidyltransferase (rxn10230_c0), EC 2.7.8.8
   CDP-1,2-dianteisopentadecanoylglycerol + L-Serine -> Dianteisopentadecanoylphosphatidylserine + CMP + 2 H+  (cytosol)
   Genes: QRQ48723.1

71. anteisopentadecanoyl-phosphatidylserine decarboxylase (rxn10236_c0), EC 4.1.1.65
   2 H+ + Dianteisopentadecanoylphosphatidylserine -> Dianteisopentadecanoylphosphatidylethanolamine + CO2  (cytosol)
   Genes: QRQ48722.1

72. Phosphatidylserine syntase (n-C18:0) (rxn09210_c0), EC 2.7.8.8
   L-Serine + CDP-1,2-dioctadecanoylglycerol -> CMP + 2 H+ + phosphatidylserine dioctadecanoyl  (cytosol)
   Genes: QRQ48723.1

73. Phosphatidylserine decarboxylase (n-C18:0) (rxn09202_c0), EC 4.1.1.65
   phosphatidylserine dioctadecanoyl + 2 H+ -> phosphatidylethanolamine dioctadecanoyl + CO2  (cytosol)
   Genes: QRQ48722.1

74. Phosphatidylserine syntase (n-C12:0) (rxn09205_c0), EC 2.7.8.8
   L-Serine + CDP-1,2-didodecanoylglycerol -> CMP + 2 H+ + phosphatidylserine didodecanoyl  (cytosol)
   Genes: QRQ48723.1

75. Phosphatidylserine decarboxylase (n-C12:0) (rxn09197_c0), EC 4.1.1.65
   phosphatidylserine didodecanoyl + 2 H+ -> phosphatidylethanolamine didodecanoyl + CO2  (cytosol)
   Genes: QRQ48722.1

76. isopentadecanoyl-CDPdiacylglycerol-serine O-phosphatidyltransferase (rxn10229_c0), EC 2.7.8.8
   CDP-1,2-diisopentadecanoylglycerol + L-Serine -> CMP + 2 H+ + Diisopentadecanoylphosphatidylserine  (cytosol)
   Genes: QRQ48723.1

77. isopentadecanoyl-phosphatidylserine decarboxylase (rxn10235_c0), EC 4.1.1.65
   Diisopentadecanoylphosphatidylserine + 2 H+ -> Diisopentadecanoylphosphatidylethanolamine + CO2  (cytosol)
   Genes: QRQ48722.1

78. isoheptadecanoyl-CDPdiacylglycerol-serine O-phosphatidyltransferase (rxn10226_c0), EC 2.7.8.8
   CDP-1,2-diisoheptadecanoylglycerol + L-Serine -> Diisoheptadecanoylphosphatidylserine + CMP + 2 H+  (cytosol)
   Genes: QRQ48723.1

79. isoheptadecanoyl-phosphatidylserine decarboxylase (rxn10232_c0), EC 4.1.1.65
   2 H+ + Diisoheptadecanoylphosphatidylserine -> Diisoheptadecanoylphosphatidylethanolamine + CO2  (cytosol)
   Genes: QRQ48722.1

80. Phosphatidylserine syntase (n-C18:1) (rxn09211_c0), EC 2.7.8.8
   L-Serine + CDP-1,2-dioctadec-11-enoylglycerol -> phosphatidylserine dioctadec-11-enoyl + CMP + 2 H+  (cytosol)
   Genes: QRQ48723.1

81. Phosphatidylserine decarboxylase (n-C18:1) (rxn09203_c0), EC 4.1.1.65
   2 H+ + phosphatidylserine dioctadec-11-enoyl -> phosphatidylethanolamine dioctadec-11-enoyl + CO2  (cytosol)
   Genes: QRQ48722.1

82. Phosphatidylserine syntase (n-C16:0) (rxn09208_c0), EC 2.7.8.8
   L-Serine + CDP-1,2-dihexadecanoylglycerol -> CMP + 2 H+ + phosphatidylserine dihexadecanoyl  (cytosol)
   Genes: QRQ48723.1

83. Phosphatidylserine decarboxylase (n-C16:0) (rxn09200_c0), EC 4.1.1.65
   phosphatidylserine dihexadecanoyl + 2 H+ -> phosphatidylethanolamine dihexadecanoyl + CO2  (cytosol)
   Genes: QRQ48722.1

84. glycerol-3-phosphate acyltransferase (C16:0) (rxn08549_c0), EC 2.3.1.15
   Palmitoyl-ACP + 2 H+ + Glycerol-3-phosphate -> 1-hexadecanoyl-sn-glycerol 3-phosphate + ACP  (cytosol)
   Genes: QRQ49139.1

85. Phosphatidylglycerol synthase (n-C18:0) (rxn09113_c0), EC 2.7.8.5
   Glycerol-3-phosphate + CDP-1,2-dioctadecanoylglycerol -> CMP + Phosphatidylglycerophosphate dioctadecanoyl  (cytosol)

86. phosphatidylglycerol phosphate phosphatase (n-C18:0) (rxn09106_c0), EC 3.1.3.27
   Phosphatidylglycerophosphate dioctadecanoyl + H2O -> Phosphatidylglycerol dioctadecanoyl + Phosphate + H+  (cytosol)
   Genes: QRQ50289.1

87. stearoyl-cardiolipin synthase (rxn10336_c0)
   2 Phosphatidylglycerol dioctadecanoyl -> Glycerol + Stearoylcardiolipin (B. subtilis)  (cytosol)

88. NADH dehydrogenase (menaquinone-8 & 0 protons) (rxn08971_c0), EC 1.6.5.3
   Menaquinone 8 + NADH + H+ -> Menaquinol 8 + NAD  (cytosol)
   Genes: QRQ47630.1 or QRQ47267.1

89. 12-methyl-trans-tetra-dec-2-enoyl-ACP:NAD+ oxidoreductase (A-specific) (rxn05437_c0), EC 1.3.1.0
   12-methyl-trans-tetra-dec-2-enoyl-ACP + NADH + H+ -> 12-methyl-tetra-decanoyl-ACP + NAD  (cytosol)
   Genes: QRQ48627.1

90. Spermidine acetyltransferase (N8) (rxn09265_c0), EC 2.3.1.57
   Acetyl-CoA + Spermidine -> N8-Acetylspermidine + CoA + H+  (cytosol)
   Genes: QRQ47513.1

91. 13-methyl-3-oxo-tetra-decanoyl-ACP:NADP+ oxidoreductase (rxn05401_c0), EC 1.1.1.0
   13-methyl-3-oxo-tetra-decanoyl-ACP + NADPH + H+ <-> 13-methyl-3-hydroxy-tetra-decanoyl-ACP + NADP  (cytosol)
   Genes: QRQ49656.1

92. ATP:L-selenomethione S-adenosyltransferase (rxn03264_c0), EC 2.5.1.6
   Selenomethionine + H2O + ATP -> Se-Adenosylselenomethionine + Phosphate + PPi + H+  (cytosol)
   Genes: QRQ49256.1

93. 8-methyl-3-oxo-nonanoyl-ACP:NADP+ oxidoreductase (rxn05418_c0), EC 1.1.1.0
   8-methyl-3-oxo-nonanoyl-ACP + NADPH + H+ <-> 8-methyl-3-hydroxy-nonanoyl-ACP + NADP  (cytosol)
   Genes: QRQ49656.1

94. NAD kinase (dTTP) (rxn10060_c0), EC 2.7.1.23
   TTP + NAD -> dTDP + NADP + H+  (cytosol)
   Genes: QRQ49675.1

95. palmitoyl-lipoteichoic acid synthesis (n=24), linked, N-acetylglucosamine substituted (rxn10307_c0), EC 2.7.8.-
   24 UDP-N-acetylglucosamine + Palmitoyllipoteichoic acid (n=24), linked, unsubstituted <-> Palmitoyllipoteichoic acid (n=24), linked, N-acetyl-D-glucosamine + 24 UDP  (cytosol)
   Genes: QRQ50403.1 or QRQ47215.1 or QRQ50424.1

96. methionyl aminopeptidase (rxn12638_c0)
   gly-pro-L + H2O -> L-Proline + Glycine  (cytosol)
   Genes: QRQ47498.1 or QRQ49561.1

97. phosphatidylglycerol phosphate phosphatase (n-C16:1) (rxn09105_c0), EC 3.1.3.27
   Phosphatidylglycerophosphate dihexadec-9-enoyl + H2O -> Phosphatidylglycerol dihexadec-9-enoyl + Phosphate + H+  (cytosol)
   Genes: QRQ50289.1

98. FACOAL150(anteiso) (rxn05248_c0), EC 6.2.1.3
   fa4 + ATP + CoA -> fa4coa + PPi + AMP  (cytosol)
   Genes: QRQ49066.1 or QRQ49738.1 or QRQ49380.1 or QRQ47769.1 or QRQ47390.1

99. N-Acetyl-D-glucosamine(anhydrous)N-Acetylmuramyl-tetrapeptide beta -1,4-N-acetylglucosaminidase (rxn08078_c0)
   N-Acetyl-D-glucosamine(anhydrous)N-Acetylmuramyl-tetrapeptide + H2O <-> N-Acetyl-D-glucosamine + 1,6-anhydrous-N-Acetylmuramyl-tetrapeptide  (cytosol)
   Genes: QRQ49907.1

100. anhydrous-N-Acetylmuramyl-tetrapeptide amidase (rxn08124_c0)
   H2O + 1,6-anhydrous-N-Acetylmuramyl-tetrapeptide <-> L-alanine-D-glutamate-meso-2,6-diaminoheptanedioate-D-alanine + 1,6-anhydrous-N-Acetylmuramate  (cytosol)
   Genes: QRQ49750.1 or QRQ47419.1 or QRQ49529.1 or QRQ50097.1

101. N-Acetyl-D-glucosamine(anhydrous)N-Acetylmuramyl-tetrapeptide amidase (rxn08076_c0)
   H2O + N-Acetyl-D-glucosamine(anhydrous)N-Acetylmuramyl-tetrapeptide <-> L-alanine-D-glutamate-meso-2,6-diaminoheptanedioate-D-alanine + N-Acetyl-D-glucosamine(anhydrous)N-Acetylmuramic acid  (cytosol)
   Genes: QRQ49750.1 or QRQ47419.1 or QRQ49529.1 or QRQ50097.1

102. N-Acetyl-D-glucosamine(anhydrous)N-Acetylmuramyl-tripeptide amidase (rxn08073_c0)
   N-Acetyl-D-glucosamine(anhydrous)N-Acetylmuramyl-tripeptide + H2O <-> L-alanine-D-glutamate-meso-2,6-diaminoheptanedioate + N-Acetyl-D-glucosamine(anhydrous)N-Acetylmuramic acid  (cytosol)
   Genes: QRQ49750.1 or QRQ47419.1 or QRQ49529.1 or QRQ50097.1

103. anhydrous-N-Acetylmuramyl-tripeptide amidase (rxn08123_c0)
   1,6-anhydrous-N-Acetylmuramyl-tripeptide + H2O <-> 1,6-anhydrous-N-Acetylmuramate + L-alanine-D-glutamate-meso-2,6-diaminoheptanedioate  (cytosol)
   Genes: QRQ49750.1 or QRQ47419.1 or QRQ49529.1 or QRQ50097.1

104. isopentadecanoyl-Diacylglycerol kinase (rxn10256_c0), EC 2.7.1.107
   1,2-Diisopentadecanoyl-sn-glycerol + ATP <-> 1,2-diisopentadecanoyl-sn-glycerol 3-phosphate + ADP  (cytosol)
   Genes: QRQ47757.1

105. isopentadecanoyl-phosphatidate cytidylyltransferase (rxn10223_c0), EC 2.7.7.41
   CTP + 1,2-diisopentadecanoyl-sn-glycerol 3-phosphate -> PPi + H+ + CDP-1,2-diisopentadecanoylglycerol  (cytosol)
   Genes: QRQ48681.1

106. anteisopentadecanoyl-lipoteichoic acid synthesis (n=24), linked, N-acetylglucosamine substituted (rxn10314_c0), EC 2.7.8.-
   Anteisopentadecanoyllipoteichoic acid (n=24), linked, unsubstituted + 24 UDP-N-acetylglucosamine <-> Anteisopentadecanoyllipoteichoic acid (n=24), linked, N-acetyl-D-glucosamine + 24 UDP  (cytosol)
   Genes: QRQ50403.1 or QRQ47215.1 or QRQ50424.1

107. 8-methyl-trans-dec-2-enoyl-ACP:NAD+ oxidoreductase (A-specific) (rxn05435_c0), EC 1.3.1.0
   8-methyl-trans-dec-2-enoyl-ACP + NADH + H+ -> 8-methyl-decanoyl-ACP + NAD  (cytosol)
   Genes: QRQ48627.1

108. diacylglycerol kinase (n-C18:1) (rxn08300_c0), EC 2.7.1.107
   1,2-Diacyl-sn-glycerol dioctadec-11-enoyl + ATP <-> 1,2-dioctadec-11-enoyl-sn-glycerol 3-phosphate + ADP  (cytosol)
   Genes: QRQ47757.1

109. CDP-diacylglycerol synthetase (n-C18:1) (rxn08312_c0), EC 2.7.7.41
   CTP + 1,2-dioctadec-11-enoyl-sn-glycerol 3-phosphate -> CDP-1,2-dioctadec-11-enoylglycerol + PPi + H+  (cytosol)
   Genes: QRQ48681.1

110. diacylglycerol kinase (n-C16:0) (rxn08297_c0), EC 2.7.1.107
   1,2-Diacyl-sn-glycerol dihexadecanoyl + ATP -> 1,2-dihexadecanoyl-sn-glycerol 3-phosphate + ADP  (cytosol)
   Genes: QRQ47757.1

111. CDP-diacylglycerol synthetase (n-C16:0) (rxn08309_c0), EC 2.7.7.41
   CTP + 1,2-dihexadecanoyl-sn-glycerol 3-phosphate -> CDP-1,2-dihexadecanoylglycerol + PPi + H+  (cytosol)
   Genes: QRQ48681.1

112. 14-methyl-trans-pentadec-2-enoyl-ACP:NAD+ oxidoreductase (A-specific) (rxn05450_c0), EC 1.3.1.0
   14-methyl-trans-pentadec-2-enoyl-ACP + NADH + H+ -> 14-methyl-pentadecanoyl-ACP + NAD  (cytosol)
   Genes: QRQ48627.1

113. 4-methyl-3-oxo-pentanoyl-ACP:NADP+ oxidoreductase (rxn05410_c0), EC 1.1.1.0
   4-methyl-3-oxo-pentanoyl-ACP + NADPH + H+ <-> 4-methyl-3-hydroxy-pentanoyl-ACP + NADP  (cytosol)
   Genes: QRQ49656.1

114. 13-methyl-trans-tetra-dec-2-enoyl-ACP:NAD+ oxidoreductase (A-specific) (rxn05443_c0), EC 1.3.1.0
   13-methyl-trans-tetra-dec-2-enoyl-ACP + NADH + H+ -> 13-methyl-tetra-decanoyl-ACP + NAD  (cytosol)
   Genes: QRQ48627.1

115. 10-methyl-3-oxo-undecanoyl-ACP:NADP+ oxidoreductase (rxn05422_c0), EC 1.1.1.0
   10-methyl-3-oxo-undecanoyl-ACP + NADPH + H+ <-> 10-methyl-3-hydroxy-undecanoyl-ACP + NADP  (cytosol)
   Genes: QRQ49656.1

116. 5-methyl-3-oxo-hexanoyl-ACP:NADP+ oxidoreductase (rxn05385_c0), EC 1.1.1.0
   5-methyl-3-oxo-hexanoyl-ACP + NADPH + H+ <-> NADP + 5-methyl-3-hydroxy-hexanoyl-ACP  (cytosol)
   Genes: QRQ49656.1

117. 5-methyl-3-hydroxy-hexanoyl-ACP hydro-lyase (rxn05386_c0), EC 4.2.1.0
   5-methyl-3-hydroxy-hexanoyl-ACP <-> 5-methyl-trans-hex-2-enoyl-ACP + H2O  (cytosol)
   Genes: QRQ48600.1

118. 5-methyl-trans-hex-2-enoyl-ACP:NAD+ oxidoreductase (A-specific) (rxn05439_c0), EC 1.3.1.0
   NADH + H+ + 5-methyl-trans-hex-2-enoyl-ACP -> 5-methyl-hexanoyl-ACP + NAD  (cytosol)
   Genes: QRQ48627.1

119. Undecaprenyl-diphospho-N-acetylmuramoyl-(N-acetylglucosamine)- (rxn03406_c0), EC 6.3.1.2
   Undecaprenyl-diphospho-N-acetylmuramoyl-(N-acetylglucosamine)-L-alanyl-D-glutamyl-L-lysyl-D-alanyl-D-alanine + ATP + NH3 -> Undecaprenyl-diphospho-N-acetylmuramoyl-(N-acetylglucosamine)-L-alanyl-D-glutaminyl-L-lysyl-D-alanyl-D-alanine + ADP + Phosphate + H+  (cytosol)
   Genes: QRQ50116.1

120. myo-Inositol-1-phosphate synthase (rxn00609_c0)
   Inositol 1-phosphate <-> D-glucose-6-phosphate  (cytosol)
   Genes: QRQ50288.1

121. 10-methyl-trans-undec-2-enoyl-ACP:NAD+ oxidoreductase (A-specific) (rxn05448_c0), EC 1.3.1.0
   10-methyl-trans-undec-2-enoyl-ACP + NADH + H+ -> 10-methyl-undecanoyl-ACP + NAD  (cytosol)
   Genes: QRQ48627.1

122. 6-methyl-trans-hept-2-enoyl-ACP:NAD+ oxidoreductase (A-specific) (rxn05446_c0), EC 1.3.1.0
   6-methyl-trans-hept-2-enoyl-ACP + NADH + H+ -> 6-methyl-heptanoyl-ACP + NAD  (cytosol)
   Genes: QRQ48627.1

123. guanylate kinase (GMP:dATP) (rxn09562_c0)
   H+ + dATP + GMP <-> GDP + dADP  (cytosol)
   Genes: QRQ49900.1

124. RNA transcription (rxn13784_c0)
   -> RNA transcription  (cytosol)
   Genes: (QRQ49526.1 or QRQ49527.1) and QRQ49259.1 and QRQ50319.1 and QRQ47904.1 and QRQ49567.1 and (QRQ49526.1 or QRQ49527.1) and QRQ49114.1 and QRQ49270.1

125. 3-hydroxyacyl-[acyl-carrier-protein] dehydratase (n-C12:1) (rxn07976_c0), EC 4.2.1.61
   (R)-3-hydroxy-cis-dodec-5-enoyl-[acyl-carrier protein] <-> trans-3-cis-5-dodecenoyl-[acyl-carrier protein] + H2O  (cytosol)
   Genes: QRQ48600.1

126. murein D,D-carboxypeptidase (murein5p4p) (periplasm) (rxn08893_c0), EC 3.4.16.4
   two linked disacharide pentapeptide and tetrapeptide murein units (uncrosslinked, middle of chain) + H2O <-> D-Alanine + two linked disacharide tetrapeptide murein units (uncrosslinked, middle of chain)  (cytosol)
   Genes: QRQ49228.1

127. UDP-N-acetylmuramoyl-L-alanyl-D-gamma-glutamyl-meso-2,6-diaminopimelate-D-alanine L,D-carboxypeptidase (rxn09359_c0)
   UDP-N-acetylmuramoyl-L-alanyl-D-gamma-glutamyl-meso-2,6-diaminopimelate-D-alanine + H2O <-> UDP-N-acetylmuramoyl-L-alanyl-D-gamma-glutamyl-meso-2-6-diaminopimelate + D-Alanine  (cytosol)
   Genes: QRQ49480.1

128. murein D,D-carboxypeptidase (murein5px4p) (periplasm) (rxn08890_c0), EC 3.4.16.4
   two disacharide linked murein units, pentapeptide crosslinked tetrapeptide (A2pm->D-ala) (middle of chain) + H2O <-> D-Alanine + two disacharide linked murein units, tetrapeptide corsslinked tetrapeptide (A2pm->D-ala) (middle of chain)  (cytosol)
   Genes: QRQ49228.1

129. murein D,D-endopeptidase (murein4px4p) (periplasm) (rxn08895_c0)
   two disacharide linked murein units, tetrapeptide corsslinked tetrapeptide (A2pm->D-ala) (middle of chain) + H2O <-> two linked disacharide tetrapeptide murein units (uncrosslinked, middle of chain)  (cytosol)
   Genes: QRQ49228.1